panAcidaminococcus_sp_D21 (opencobra/cobratoolbox): Urea cycle
Organism: Acidaminococcus intestini
4 reactions and 3 genes.

reaction | equation | compartment | EC | gene rule | PMID
N-acetyl-g-glutamyl-phosphate reductase | 2-acetamido-5-oxopentanoate + NADP+ + phosphate <=> N-acetyl-L-gamma-glutamyl phosphate(3-) + H+ + NADPH | cytosol | 1.2.1.38 | 563191.3.peg.1013 | -
L-Glutamate 5-Semialdehyde Dehydratase (Spontaneous) | L-Glutamate 5-semialdehyde => 1-Pyrroline-5-carboxylate + H2O + H+ | cytosol | - | - | -
ornithine carbamoyltransferase | Carbamoyl phosphate + Ornithine <=> L-citrulline + H+ + phosphate | cytosol | 2.1.3.3 | 563191.3.peg.2023 | -
Ornithine Decarboxylase | H+ + Ornithine => CO2 + Putrescine | cytosol | 4.1.1.17 | 563191.3.peg.1291 | -

Genes: 563191.3.peg.1013, 563191.3.peg.2023, 563191.3.peg.1291